Folate biosynthesis in Limosilactobacillus reuteri
Subsystem of Lactobacillus reuteri strain 601g (Tjmoutinho/Lactobacillus), a genome-scale metabolic model of Limosilactobacillus reuteri. It holds 10 reactions and 7 genes.
The model file names no subsystems; reactions are grouped by the subsystem or pathway that their identifiers have in BiGG, VMH, KEGG or MetaCyc, so a group may be only a fragment of its pathway.

- Dihydroneopterin <-> Glycolaldehyde + 6-hydroxymethyl dihydropterin in the cytosol. 2-amino-4-hydroxy-6-(D-erythro-1,2,3-trihydroxypropyl)-7,8-dihydropteridine glycolaldehyde-lyase (EC 4.1.2.25), encoded by 1598_._320_._peg_._624.
- ATP + 6-hydroxymethyl dihydropterin <-> AMP + H+ + 2-Amino-4-hydroxy-6-hydroxymethyl-7-8-dihydropteridinediphosphate in the cytosol. ATP:2-amino-4-hydroxy-6-hydroxymethyl-7,8-dihydropteridine 6'-pyrophosphotransferase (EC 2.7.6.3), encoded by 1598_._320_._peg_._625.
- ABEE + 2-Amino-4-hydroxy-6-hydroxymethyl-7-8-dihydropteridinediphosphate -> PPi + H+ + Dihydropteroate in the cytosol. 2-amino-4-hydroxy-6-hydroxymethyl-7,8-dihydropteridine-diphosphate:4-aminobenzoate 2-amino-4-hydroxydihydropteridine-6-methenyltransferase (EC 2.5.1.15), encoded by 1598_._320_._peg_._629 or 1598_._320_._peg_._2130.
- ABEE + 6-hydroxymethyl dihydropterin <-> H2O + Dihydropteroate in the cytosol. 2-amino-4-hydroxy-6-hydroxymethyl-7,8-dihydropteridine:4-aminobenzoate 2-amino-4-hydroxydihydropteridine-6-methenyltransferase (EC 2.5.1.15), encoded by 1598_._320_._peg_._629 or 1598_._320_._peg_._2130.
- ATP + L-Glutamate + Dihydropteroate -> ADP + Phosphate + H+ + Dihydrofolate in the cytosol. 7,8-dihydropteroate:L-glutamate ligase (ADP-forming) (EC 6.3.2.12, 6.3.2.17), encoded by (1598_._320_._peg_._148 or 1598_._320_._peg_._627) and (1598_._320_._peg_._148 or 1598_._320_._peg_._627).
- H2O + GTP -> Formamidopyrimidine nucleoside triphosphate in the cytosol. GTP 8,9-hydrolase (EC 3.5.4.16), encoded by 1598_._320_._peg_._626.
- H2O + Formamidopyrimidine nucleoside triphosphate <-> Formate + H+ + 2,5-Diaminopyrimidine nucleoside triphosphate in the cytosol. formamidopyrimidine nucleoside triphosphate amidohydrolase (EC 3.5.4.16), encoded by 1598_._320_._peg_._626.
- 2,5-Diaminopyrimidine nucleoside triphosphate <-> 2,5-Diamino-6-(5'-triphosphoryl-3',4'-trihydroxy-2'-oxopentyl)- amino-4-oxopyrimidine in the cytosol. 2,5-Diaminopyrimidine nucleoside triphosphate mutase (EC 3.5.4.16), encoded by 1598_._320_._peg_._626.
- 2,5-Diamino-6-(5'-triphosphoryl-3',4'-trihydroxy-2'-oxopentyl)- amino-4-oxopyrimidine -> H2O + 7,8-Dihydroneopterin 3'-triphosphate in the cytosol. 2-Amino-4-hydroxy-6-(erythro-1,2,3-trihydroxypropyl) dihydropteridine triphosphate hydrolase (EC 3.5.4.16), encoded by 1598_._320_._peg_._626.
- ATP + L-Glutamate + Tetrahydrofolate -> ADP + Phosphate + H+ + THF-L-glutamate in the cytosol. Tetrahydrofolate:L-glutamate gamma-ligase (ADP-forming) (EC 6.3.2.17), encoded by (1598_._320_._peg_._148 or 1598_._320_._peg_._627) and (1598_._320_._peg_._148 or 1598_._320_._peg_._627).

Genes: 1598_._320_._peg_._629, 1598_._320_._peg_._2130, 1598_._320_._peg_._624, 1598_._320_._peg_._626, 1598_._320_._peg_._625, 1598_._320_._peg_._148, 1598_._320_._peg_._627